Pentose and glucuronate interconversions in an organism or community that the file does not name
Subsystem of Model Exported from COBRA Toolbox (jensenlab/BacterAI), a genome-scale metabolic model of an organism or community that the file does not name. It holds 4 reactions and 4 genes.
The model file names no subsystems; reactions are grouped by the subsystem or pathway that their identifiers have in BiGG, VMH, KEGG or MetaCyc, so a group may be only a fragment of its pathway.

reaction | equation | compartment | EC | gene rule | PMID
UTP:alpha-D-glucose-1-phosphate uridylyltransferase | UTP + Glucose-1-phosphate <=> PPi + UDP-glucose | cytosol | 2.7.7.9 | SMU_322c | -
3-dehydro-L-gulonate-6-phosphate carboxy-lyase | H+ + 3-keto-L-gulonate-6-phosphate => CO2 + L-Xylulose 5-phosphate | cytosol | 4.1.1.85 | SMU_273 | -
L-ribulose-5-phosphate 3-epimerase | L-Xylulose 5-phosphate => L-ribulose-5-phosphate | cytosol | 5.1.3.22 | SMU_274 | -
L-ribulose-5-phosphate 4-epimerase | L-ribulose-5-phosphate <=> D-Xylulose5-phosphate | cytosol | 5.1.3.4 | SMU_275 | -

Genes: SMU_322c, SMU_274, SMU_275, SMU_273